Purine catabolism in Staphylococcus aureus subsp aureus 21269
Subsystem of AGORA2 Staphylococcus aureus subsp aureus 21269, a genome-scale metabolic model of Staphylococcus aureus subsp aureus 21269, version 2.01. It holds 10 reactions and 9 genes.

1. 5aizc decarboxylase (5AIZCDC), EC 4.1.1.21
   5-amino-1-(5-phospho-D-ribosyl)imidazole-4-carboxylate + H+ => 5-amino-1-(5-phospho-D-ribosyl)imidazole + CO2  (cytosol)
   Genes: (SA21269_RS10865 and SA21269_RS10870) or SA21269_RS10865 or SA21269_RS10870

2. adenosine hydrolase (ADNUC), EC 3.2.2.8
   Adenosine + H2O => Adenine + D-ribose  (cytosol)
   Genes: SA21269_RS04540

3. Purine-Nucleoside Phosphorylase (Deoxyadenosine) (PUNP2), EC 2.4.2.1
   2-deoxyadenosine + phosphate <=> 2-Deoxy-D-ribose 1-phosphate + Adenine  (cytosol)
   Genes: SA21269_RS15885 or SA21269_RS17870

4. Purine-Nucleoside Phosphorylase (Deoxyguanosine) (PUNP4), EC 2.4.2.1, 2.4.2.4
   Deoxyguanosine + phosphate <=> 2-Deoxy-D-ribose 1-phosphate + Guanine  (cytosol)
   Genes: SA21269_RS17870 or SA21269_RS15885

5. Purine-Nucleoside Phosphorylase (Deoxyinosine) (PUNP6), EC 2.4.2.1, 2.4.2.4
   Deoxyinosine + phosphate <=> 2-Deoxy-D-ribose 1-phosphate + Hypoxanthine  (cytosol)
   Genes: SA21269_RS17870 or SA21269_RS15885

6. Purine-Nucleoside Phosphorylase (Inosine) (PUNP5), EC 2.4.2.1, 2.4.2.15
   Inosine + phosphate <=> Hypoxanthine + alpha-D-Ribose 1-phosphate  (cytosol)
   Genes: SA21269_RS15885 or SA21269_RS17870

7. Purine-Nucleoside Phosphorylase (Guanosine) (PUNP3), EC 2.4.2.1, 2.4.2.15
   Guanosine + phosphate <=> Guanine + alpha-D-Ribose 1-phosphate  (cytosol)
   Genes: SA21269_RS17870 or SA21269_RS15885

8. 5-Nucleotidase (IMP) (NTD11), EC 3.1.3.5, 3.1.3.99
   H2O + IMP => Inosine + phosphate  (cytosol)
   Genes: SA21269_RS16180

9. xanthine phosphoribosyltransferase (XPPT), EC 2.4.2.22, 2.4.2.8
   5-Phospho-alpha-D-ribose 1-diphosphate + Xanthine => Diphosphate + Xanthosine 5-phosphate  (cytosol)
   Genes: 904749.3.2599.peg

10. Xanthine phosphoribosyltransferase, reversible (XPPTr), EC 2.4.2.22, 2.4.2.8
   Diphosphate + Xanthosine 5-phosphate <=> 5-Phospho-alpha-D-ribose 1-diphosphate + Xanthine  (cytosol)
   Genes: SA21269_RS08975 or SA21269_RS17345